# Metabolic pathways - Escherichia coli LY180 (part 9 of 9)
KEGG pathway ecol01100
Organism: Escherichia coli LY180 (Prokaryotes > Bacteria > Enterobacteria > Escherichia)
Genes are placed on KEGG's reference pathway by orthology. The organism may not use every step.

[Further reactions]
(S)-Lactaldehyde <=> (S)-Lactate. (S)-Lactaldehyde + NAD+ + H2O <=> (S)-Lactate + NADH + H+ (R01446, EC 1.2.1.22). Catalysed by lactaldehyde dehydrogenase / glycolaldehyde dehydrogenase: LY180_07370.
(S)-Lactaldehyde <=> Methylglyoxal. (S)-Lactaldehyde + NAD+ <=> Methylglyoxal + NADH + H+ (R10715, EC 1.1.1.6). Catalysed by glycerol dehydrogenase: gldA.
Nicotinamide-beta-riboside <=> Nicotinamide. Nicotinamide-beta-riboside + Orthophosphate <=> Nicotinamide + alpha-D-Ribose 1-phosphate (R02294, EC 2.4.2.1). Catalysed by purine-nucleoside phosphorylase: deoD.
Nicotinamide-beta-riboside <=> Nicotinamide D-ribonucleotide. Nicotinamide D-ribonucleotide + H2O <=> Nicotinamide-beta-riboside + Orthophosphate (R02323, EC 3.1.3.5). Catalysed by 5'-nucleotidase: LY180_22430; 5'-nucleotidase: LY180_03605; 5'/3'-nucleotidase: surE; 5'-nucleotidase / UDP-sugar diphosphatase: ushA.
Nicotinamide D-ribonucleotide <=> NAD+. NAD+ + H2O <=> AMP + Nicotinamide D-ribonucleotide (R00103, EC 3.6.1.22, 3.6.1.9). Catalysed by NAD+ diphosphatase: nudC; nucleoside triphosphate diphosphatase: mazG.
Nicotinamide D-ribonucleotide <=> NAD+. ATP + Nicotinamide D-ribonucleotide <=> Diphosphate + NAD+ (R00137, EC 2.7.7.1, 2.7.7.18). Catalysed by nicotinate-nucleotide adenylyltransferase: LY180_03450; HTH-type transcriptional regulator, transcriptional repressor of NAD biosynthesis genes: LY180_23040.
Nicotinamide D-ribonucleotide <=> Nicotinate D-ribonucleotide. Nicotinamide D-ribonucleotide + H2O <=> Nicotinate D-ribonucleotide + Ammonia (R02322, EC 3.5.1.42). Catalysed by nicotinamide-nucleotide amidase: LY180_13680.
Nicotinamide-beta-riboside <=> Nicotinamide D-ribonucleotide. ATP + Nicotinamide-beta-riboside <=> ADP + Nicotinamide D-ribonucleotide (R02324, EC 2.7.1.22). Catalysed by HTH-type transcriptional regulator, transcriptional repressor of NAD biosynthesis genes: LY180_23040.
L-Rhamnose <=> L-Rhamnulose (R02437, EC 5.3.1.14). Catalysed by L-rhamnose isomerase: LY180_20250.
L-Rhamnulose <=> L-Rhamnulose 1-phosphate. ATP + L-Rhamnulose <=> ADP + L-Rhamnulose 1-phosphate (R03014, EC 2.7.1.5). Catalysed by rhamnulokinase: rhaB.
L-Rhamnulose 1-phosphate <=> Glycerone phosphate. L-Rhamnulose 1-phosphate <=> Glycerone phosphate + (S)-Lactaldehyde (R02263, EC 4.1.2.19). Catalysed by rhamnulose-1-phosphate aldolase: LY180_20245.
2-Dehydro-3-deoxy-L-rhamnonate <=> (S)-Lactaldehyde. 2-Dehydro-3-deoxy-L-rhamnonate <=> (S)-Lactaldehyde + Pyruvate (R02261, EC 4.1.2.53). Catalysed by 2-dehydro-3-deoxy-L-rhamnonate aldolase: LY180_11675.
Deoxycytidine <=> Deoxyuridine. Deoxycytidine + H2O <=> Deoxyuridine + Ammonia (R02485, EC 3.5.4.5). Catalysed by cytidine deaminase: LY180_11205.
Deoxyuridine <=> dUMP. ATP + Deoxyuridine <=> ADP + dUMP (R02099, EC 2.7.1.21). Catalysed by thymidine kinase: LY180_06295.
Deoxyuridine <=> dUMP. dUMP + H2O <=> Deoxyuridine + Orthophosphate (R02102, EC 3.1.3.5, 3.1.3.89, 3.1.3.-). Catalysed by 5'-nucleotidase: LY180_22430; 5'-nucleotidase: LY180_03605; 5'/3'-nucleotidase: surE; 5'-deoxynucleotidase: LY180_11870; pyrimidine 5'-nucleotidase: LY180_22950; 5'-nucleotidase / UDP-sugar diphosphatase: ushA.
Deoxyuridine <=> Uracil. Deoxyuridine + Orthophosphate <=> Uracil + 2-Deoxy-D-ribose 1-phosphate (R02484, EC 2.4.2.3, 2.4.2.4, 2.4.2.1). Catalysed by uridine phosphorylase: LY180_19855; thymidine phosphorylase: LY180_23000; purine-nucleoside phosphorylase: deoD.
(R)-S-Lactoylglutathione <=> Methylglyoxal. (R)-S-Lactoylglutathione <=> Glutathione + Methylglyoxal (R02530, EC 4.4.1.5). Catalysed by lactoylglutathione lyase: LY180_08610.
N-Trimethyl-2-aminoethylphosphonate <=> CMP-N-trimethyl-2-aminoethylphosphonate. CTP + N-Trimethyl-2-aminoethylphosphonate <=> Diphosphate + CMP-N-trimethyl-2-aminoethylphosphonate (R02590, EC 2.7.7.15). Catalysed by choline-phosphate cytidylyltransferase: LY180_01320.
Mannitol <=> D-Mannitol 1-phosphate. Protein N(pi)-phospho-L-histidine + Mannitol <=> Protein histidine + D-Mannitol 1-phosphate (R02704, EC 2.7.1.197). Catalysed by mannitol PTS system EIIA component: cmtB (LY180_15120); mannitol PTS system EIICBA or EIICB component: LY180_15115, LY180_18525.
beta-D-Fructose 6-phosphate <=> alpha-D-Glucose 6-phosphate. alpha-D-Glucose 6-phosphate <=> beta-D-Fructose 6-phosphate (R02740, EC 5.3.1.9). Catalysed by glucose-6-phosphate isomerase: pgi.
2-Deoxy-D-ribose 1-phosphate <=> 2-Deoxy-D-ribose 5-phosphate (R02749, EC 5.4.2.7). Catalysed by phosphopentomutase: LY180_17330, LY180_23005.
2-Deoxy-D-ribose 5-phosphate <=> D-Glyceraldehyde 3-phosphate. 2-Deoxy-D-ribose 5-phosphate <=> D-Glyceraldehyde 3-phosphate + Acetaldehyde (R01066, EC 4.1.2.4). Catalysed by deoxyribose-phosphate aldolase: LY180_22995.
3-Oxoacyl-[acyl-carrier protein] <=> (3R)-3-Hydroxyacyl-[acyl-carrier protein]. (3R)-3-Hydroxyacyl-[acyl-carrier protein] + NADP+ <=> 3-Oxoacyl-[acyl-carrier protein] + NADPH + H+ (R02767, EC 1.1.1.100). Catalysed by 3-oxoacyl-[acyl-carrier protein] reductase: fabG.
(3R)-3-Hydroxyacyl-[acyl-carrier protein] <=> trans-2,3-Dehydroacyl-[acyl-carrier protein]. (3R)-3-Hydroxyacyl-[acyl-carrier protein] <=> trans-2,3-Dehydroacyl-[acyl-carrier protein] + H2O (R10208, EC 4.2.1.59). Catalysed by 3-hydroxyacyl-[acyl-carrier protein] dehydratase / trans-2-decenoyl-[acyl-carrier protein] isomerase: LY180_05010; 3-hydroxyacyl-[acyl-carrier-protein] dehydratase: LY180_00870.
UDP-N-acetylmuramoyl-L-alanine <=> UDP-N-acetylmuramoyl-L-alanyl-D-glutamate. ATP + UDP-N-acetylmuramoyl-L-alanine + D-Glutamate <=> ADP + Orthophosphate + UDP-N-acetylmuramoyl-L-alanyl-D-glutamate (R02783, EC 6.3.2.9). Catalysed by UDP-N-acetylmuramoylalanine--D-glutamate ligase: murD (LY180_00430).
UDP-N-acetylmuramoyl-L-alanyl-gamma-D-glutamyl-L-lysine <=> UDPMurNAc(oyl-L-Ala-D-gamma-Glu-L-Lys-D-Ala-D-Ala). ATP + UDP-N-acetylmuramoyl-L-alanyl-gamma-D-glutamyl-L-lysine + D-Alanyl-D-alanine <=> ADP + Orthophosphate + UDPMurNAc(oyl-L-Ala-D-gamma-Glu-L-Lys-D-Ala-D-Ala) (R04573, EC 6.3.2.10). Catalysed by UDP-N-acetylmuramoyl-tripeptide--D-alanyl-D-alanine ligase: murF.
UDPMurNAc(oyl-L-Ala-D-gamma-Glu-L-Lys-D-Ala-D-Ala) <=> MurAc(oyl-L-Ala-D-gamma-Glu-L-Lys-D-Ala-D-Ala)-diphospho-undecaprenol. UDPMurNAc(oyl-L-Ala-D-gamma-Glu-L-Lys-D-Ala-D-Ala) + di-trans,poly-cis-Undecaprenyl phosphate <=> UMP + MurAc(oyl-L-Ala-D-gamma-Glu-L-Lys-D-Ala-D-Ala)-diphospho-undecaprenol (R05629, EC 2.7.8.13). Catalysed by phospho-N-acetylmuramoyl-pentapeptide-transferase: mraY.
MurAc(oyl-L-Ala-D-gamma-Glu-L-Lys-D-Ala-D-Ala)-diphospho-undecaprenol <=> Undecaprenyl-diphospho-N-acetylmuramoyl-(N-acetylglucosamine)-L-alanyl-gamma-D-glutamyl-L-lysyl-D-alanyl-D-alanine. MurAc(oyl-L-Ala-D-gamma-Glu-L-Lys-D-Ala-D-Ala)-diphospho-undecaprenol + UDP-N-acetyl-alpha-D-glucosamine <=> Undecaprenyl-diphospho-N-acetylmuramoyl-(N-acetylglucosamine)-L-alanyl-gamma-D-glutamyl-L-lysyl-D-alanyl-D-alanine + UDP (R05662, EC 2.4.1.227). Catalysed by UDP-N-acetylglucosamine--N-acetylmuramyl-(pentapeptide) pyrophosphoryl-undecaprenol N-acetylglucosamine transferase: murG.
XTP <=> Xanthosine 5'-phosphate. XTP + H2O <=> Xanthosine 5'-phosphate + Diphosphate (R02720, EC 3.6.1.66). Catalysed by XTP/dITP diphosphohydrolase: LY180_15225.
Pantetheine <=> Pantetheine 4'-phosphate. ATP + Pantetheine <=> ADP + Pantetheine 4'-phosphate (R02971, EC 2.7.1.33). Catalysed by type I pantothenate kinase: LY180_20850.
UDP-N-acetylmuramoyl-L-alanine <=> UDP-N-acetylmuramate. ATP + UDP-N-acetylmuramate + L-Alanine <=> ADP + Orthophosphate + UDP-N-acetylmuramoyl-L-alanine (R03193, EC 6.3.2.8). Catalysed by UDP-N-acetylmuramate--alanine ligase: murC (LY180_00445).
O-Acetyl-L-homoserine <=> L-Cystathionine. O-Acetyl-L-homoserine + L-Cysteine <=> L-Cystathionine + Acetate (R03217, EC 2.5.1.48). Catalysed by cystathionine gamma-synthase: LY180_20670.
3-Hydroxyphenylacetate <=> 3,4-Dihydroxyphenylacetate. 3-Hydroxyphenylacetate + Oxygen + NADH + H+ <=> 3,4-Dihydroxyphenylacetate + NAD+ + H2O (R03299, EC 1.14.14.9). Catalysed by 4-hydroxyphenylacetate 3-monooxygenase: LY180_22800; flavin reductase (NADH): LY180_22795.
Pseudouridine <=> Pseudouridine 5'-phosphate. ATP + Pseudouridine <=> ADP + Pseudouridine 5'-phosphate (R03315, EC 2.7.1.83). Catalysed by pseudouridine kinase: LY180_11320.
(R)-3-(4-Hydroxyphenyl)lactate <=> 3-(4-Hydroxyphenyl)pyruvate. (R)-3-(4-Hydroxyphenyl)lactate + NAD+ <=> 3-(4-Hydroxyphenyl)pyruvate + NADH + H+ (R03337, EC 1.1.1.237). Catalysed by hydroxycarboxylate dehydrogenase B: LY180_04220.
(R)-3-(4-Hydroxyphenyl)lactate <=> 3-(4-Hydroxyphenyl)pyruvate. (R)-3-(4-Hydroxyphenyl)lactate + NADP+ <=> 3-(4-Hydroxyphenyl)pyruvate + NADPH + H+ (R03339, EC 1.1.1.237). Catalysed by hydroxycarboxylate dehydrogenase B: LY180_04220.
3-(2,3-Dihydroxyphenyl)propanoate <=> 2-Hydroxy-6-oxonona-2,4-diene-1,9-dioate. 3-(2,3-Dihydroxyphenyl)propanoate + Oxygen <=> 2-Hydroxy-6-oxonona-2,4-diene-1,9-dioate (R04376, EC 1.13.11.16). Catalysed by 2,3-dihydroxyphenylpropionate 1,2-dioxygenase: mhpB.
2',3'-Cyclic AMP <=> 3'-AMP. 2',3'-Cyclic AMP + H2O <=> 3'-AMP (R03537, EC 3.1.4.16). Catalysed by 2',3'-cyclic-nucleotide 2'-phosphodiesterase / 3'-nucleotidase: cpdB (LY180_22140).
3'-AMP <=> Adenosine. 3'-AMP + H2O <=> Adenosine + Orthophosphate (R01562, EC 3.1.3.6). Catalysed by 2',3'-cyclic-nucleotide 2'-phosphodiesterase / 3'-nucleotidase: cpdB; 5'/3'-nucleotidase: surE.
2',3'-Cyclic UMP <=> 3'-UMP. 2',3'-Cyclic UMP + H2O <=> 3'-UMP (R03538, EC 3.1.4.16). Catalysed by 2',3'-cyclic-nucleotide 2'-phosphodiesterase / 3'-nucleotidase: cpdB.
3'-UMP <=> Uridine. 3'-UMP + H2O <=> Uridine + Orthophosphate (R01877, EC 3.1.3.6). Catalysed by 2',3'-cyclic-nucleotide 2'-phosphodiesterase / 3'-nucleotidase: cpdB; 5'/3'-nucleotidase: surE.
Cyanate <=> Carbamate. Cyanate + H+ + HCO3- <=> CO2 + Carbamate (R03546, EC 4.2.1.104). Catalysed by cyanate lyase: LY180_02090.
Carbamate <=> Carbamoyl phosphate. ATP + Carbamate <=> ADP + Carbamoyl phosphate (R01395, EC 2.7.2.2, 6.3.5.5). Catalysed by carbamate kinase: LY180_01990, LY180_02935, LY180_14790; carbamoyl-phosphate synthase large subunit: carB; carbamoyl-phosphate synthase small subunit: LY180_00165.
D-Allose <=> D-Allose 6-phosphate. ATP + D-Allose <=> ADP + D-Allose 6-phosphate (R03576, EC 2.7.1.55). Catalysed by allose kinase: LY180_21455.
D-Allose 6-phosphate <=> D-Allulose 6-phosphate (R09030, EC 5.3.1.6). Catalysed by ribose 5-phosphate isomerase B: LY180_21490.
D-Allulose 6-phosphate <=> D-Fructose 6-phosphate (R09031, EC 5.1.3.-). Catalysed by D-allulose-6-phosphate 3-epimerase: LY180_21460.
L-Selenocysteine <=> L-Alanine + Hydrogen selenide. L-Selenocysteine + Reduced acceptor <=> Hydrogen selenide + L-Alanine + Acceptor (R03599, EC 4.4.1.16). Catalysed by cysteine desulfurase / selenocysteine lyase: LY180_08755.
Hydrogen selenide <=> Selenophosphoric acid. ATP + Hydrogen selenide + H2O <=> AMP + Selenophosphoric acid + Orthophosphate (R03595, EC 2.7.9.3). Catalysed by selenide, water dikinase: LY180_09185.
Selenophosphoric acid <=> L-Selenocysteinyl-tRNA(Sec). L-Seryl-tRNA(Sec) + Selenophosphoric acid <=> L-Selenocysteinyl-tRNA(Sec) + Orthophosphate (R08219, EC 2.9.1.1). Catalysed by L-seryl-tRNA(Ser) seleniumtransferase: LY180_18475.
Glutaminyl-tRNA <=> L-Glutamine. ATP + L-Glutamine + tRNA(Gln) <=> AMP + Diphosphate + Glutaminyl-tRNA (R03652, EC 6.1.1.18). Catalysed by glutaminyl-tRNA synthetase: LY180_03630.
Aminoacetone <=> Methylglyoxal. Aminoacetone + H2O + Oxygen <=> Methylglyoxal + Ammonia + Hydrogen peroxide (R02529, EC 1.4.3.21). Catalysed by primary-amine oxidase: tynA.
Phylloquinone <=> Phylloquinol. Phylloquinone + NADH + H+ <=> Phylloquinol + NAD+ (R03816, EC 1.6.5.2). Catalysed by NAD(P)H dehydrogenase (quinone): LY180_05260; NAD(P)H dehydrogenase (quinone): LY180_22130.
2',3'-Cyclic CMP <=> 3'-CMP. 2',3'-Cyclic CMP + H2O <=> 3'-CMP (R03929, EC 3.1.4.16). Catalysed by 2',3'-cyclic-nucleotide 2'-phosphodiesterase / 3'-nucleotidase: cpdB.
3'-CMP <=> Cytidine. 3'-CMP + H2O <=> Cytidine + Orthophosphate (R02370, EC 3.1.3.6). Catalysed by 2',3'-cyclic-nucleotide 2'-phosphodiesterase / 3'-nucleotidase: cpdB; 5'/3'-nucleotidase: surE.
3-Hydroxyisovaleryl-CoA <=> 3-Methylcrotonyl-CoA. 3-Hydroxyisovaleryl-CoA <=> 3-Methylcrotonyl-CoA + H2O (R04137, EC 4.2.1.17). Catalysed by enoyl-CoA hydratase: LY180_07285; 3-hydroxyacyl-CoA dehydrogenase / enoyl-CoA hydratase / 3-hydroxybutyryl-CoA epimerase: fadJ; 3-hydroxyacyl-CoA dehydrogenase / enoyl-CoA hydratase / 3-hydroxybutyryl-CoA epimerase / enoyl-CoA isomerase: fadB.
alpha-D-Galactosyl-(1->4)-beta-D-galactosyl-(1->4)-beta-D-glucosyl-(1<->1)-ceramide <=> Lactosylceramide. alpha-D-Galactosyl-(1->4)-beta-D-galactosyl-(1->4)-beta-D-glucosyl-(1<->1)-ceramide + H2O <=> D-Galactose + Lactosylceramide (R03618, EC 3.2.1.22). Catalysed by alpha-galactosidase: LY180_21635.
(2S,3S)-3-Hydroxy-2-methylbutanoyl-CoA <=> 2-Methylacetoacetyl-CoA. (2S,3S)-3-Hydroxy-2-methylbutanoyl-CoA + NAD+ <=> 2-Methylacetoacetyl-CoA + NADH + H+ (R04203, EC 1.1.1.35). Catalysed by 3-hydroxyacyl-CoA dehydrogenase / enoyl-CoA hydratase / 3-hydroxybutyryl-CoA epimerase: fadJ; 3-hydroxyacyl-CoA dehydrogenase / enoyl-CoA hydratase / 3-hydroxybutyryl-CoA epimerase / enoyl-CoA isomerase: fadB.
(2S,3S)-3-Hydroxy-2-methylbutanoyl-CoA <=> 2-Methylbut-2-enoyl-CoA. (2S,3S)-3-Hydroxy-2-methylbutanoyl-CoA <=> 2-Methylbut-2-enoyl-CoA + H2O (R04204, EC 4.2.1.17). Catalysed by enoyl-CoA hydratase: LY180_07285; 3-hydroxyacyl-CoA dehydrogenase / enoyl-CoA hydratase / 3-hydroxybutyryl-CoA epimerase: fadJ; 3-hydroxyacyl-CoA dehydrogenase / enoyl-CoA hydratase / 3-hydroxybutyryl-CoA epimerase / enoyl-CoA isomerase: fadB.
3-(3-Hydroxyphenyl)propanoic acid <=> 3-(2,3-Dihydroxyphenyl)propanoate. 3-(3-Hydroxyphenyl)propanoic acid + Oxygen + NADH + H+ <=> 3-(2,3-Dihydroxyphenyl)propanoate + H2O + NAD+ (R06786, EC 1.14.13.127). Catalysed by 3-(3-hydroxy-phenyl)propionate hydroxylase: mhpA.
Phenylpropanoate <=> cis-3-(Carboxy-ethyl)-3,5-cyclo-hexadiene-1,2-diol. Phenylpropanoate + Oxygen + NADH + H+ <=> cis-3-(Carboxy-ethyl)-3,5-cyclo-hexadiene-1,2-diol + NAD+ (R06782, EC 1.14.12.19). Catalysed by 3-phenylpropionate/trans-cinnamate dioxygenase ferredoxin reductase component: LY180_13040; 3-phenylpropionate/trans-cinnamate dioxygenase subunit alpha: LY180_13020; 3-phenylpropionate/trans-cinnamate dioxygenase subunit beta: LY180_13025; 3-phenylpropionate/trans-cinnamate dioxygenase ferredoxin component: LY180_13030.
cis-3-(Carboxy-ethyl)-3,5-cyclo-hexadiene-1,2-diol <=> 3-(2,3-Dihydroxyphenyl)propanoate. cis-3-(Carboxy-ethyl)-3,5-cyclo-hexadiene-1,2-diol + NAD+ <=> 3-(2,3-Dihydroxyphenyl)propanoate + NADH + H+ (R06784, EC 1.3.1.87). Catalysed by 2,3-dihydroxy-2,3-dihydrophenylpropionate dehydrogenase: LY180_13035.
L-Selenocysteine <=> L-Selenocystathionine. O-Phosphorylhomoserine + L-Selenocysteine <=> L-Selenocystathionine + Orthophosphate (R04944, EC 2.5.1.48). Catalysed by cystathionine gamma-synthase: LY180_20670.
L-Selenocystathionine <=> Selenohomocysteine. L-Selenocystathionine + H2O <=> Selenohomocysteine + Ammonia + Pyruvate (R04941, EC 4.4.1.13). Catalysed by cysteine-S-conjugate beta-lyase: LY180_15560; cysteine-S-conjugate beta-lyase: LY180_08460.
Selenohomocysteine <=> L-Selenomethionine. Selenohomocysteine + 5-Methyltetrahydropteroyltri-L-glutamate <=> L-Selenomethionine + Tetrahydropteroyltri-L-glutamate (R09365, EC 2.1.1.13, 2.1.1.14). Catalysed by 5-methyltetrahydrofolate--homocysteine methyltransferase: metH; 5-methyltetrahydropteroyltriglutamate--homocysteine methyltransferase: LY180_19845.
L-Selenomethionine <=> Selenomethionyl-tRNA(Met). ATP + L-Selenomethionine + tRNA(Met) <=> AMP + Diphosphate + Selenomethionyl-tRNA(Met) (R04773, EC 6.1.1.10). Catalysed by methionyl-tRNA synthetase: metG (LY180_11050).
L-Selenocysteine <=> L-Selenocystathionine. O-Succinyl-L-homoserine + L-Selenocysteine <=> L-Selenocystathionine + Succinate (R04946, EC 2.5.1.48). Catalysed by cystathionine gamma-synthase: LY180_20670.
D-Urobilinogen <=> Bilirubin beta-diglucuronide. Bilirubin beta-diglucuronide + 2 H2O + 3 Reduced acceptor <=> D-Urobilinogen + 2 D-Glucuronate + 3 Acceptor (R04979, EC 3.2.1.31). Catalysed by beta-glucuronidase: LY180_08430.
2',3'-Cyclic GMP <=> Guanosine 3'-phosphate. 2',3'-Cyclic GMP + H2O <=> Guanosine 3'-phosphate (R05135, EC 3.1.4.16). Catalysed by 2',3'-cyclic-nucleotide 2'-phosphodiesterase / 3'-nucleotidase: cpdB.
Guanosine 3'-phosphate <=> Guanosine. Guanosine 3'-phosphate + H2O <=> Guanosine + Orthophosphate (R02148, EC 3.1.3.6). Catalysed by 2',3'-cyclic-nucleotide 2'-phosphodiesterase / 3'-nucleotidase: cpdB; 5'/3'-nucleotidase: surE.
trans-3-Chloroallyl aldehyde <=> trans-3-Chloro-2-propene-1-ol. trans-3-Chloro-2-propene-1-ol + NAD+ <=> trans-3-Chloroallyl aldehyde + NADH + H+ (R05233, EC 1.1.1.1). Catalysed by S-(hydroxymethyl)glutathione dehydrogenase / alcohol dehydrogenase: LY180_02170; alcohol dehydrogenase, propanol-preferring: adhP; alcohol dehydrogenase: LY180_18465, LY180_21030.
cis-3-Chloroallyl aldehyde <=> cis-3-Chloro-2-propene-1-ol. cis-3-Chloro-2-propene-1-ol + NAD+ <=> cis-3-Chloroallyl aldehyde + NADH + H+ (R05234, EC 1.1.1.1). Catalysed by S-(hydroxymethyl)glutathione dehydrogenase / alcohol dehydrogenase: LY180_02170; alcohol dehydrogenase, propanol-preferring: adhP; alcohol dehydrogenase: LY180_18465, LY180_21030.
cis-2-Chloro-4-carboxymethylenebut-2-en-1,4-olide <=> 2-Chloromaleylacetate. cis-2-Chloro-4-carboxymethylenebut-2-en-1,4-olide + H2O <=> 2-Chloromaleylacetate (R05511, EC 3.1.1.45). Catalysed by carboxymethylenebutenolidase: LY180_15525, LY180_19850.
D-Galactarate <=> 5-Dehydro-4-deoxy-D-glucarate. D-Galactarate <=> 5-Dehydro-4-deoxy-D-glucarate + H2O (R05608, EC 4.2.1.42). Catalysed by galactarate dehydratase: garD (LY180_16160).
Reduced riboflavin <=> Riboflavin. Reduced riboflavin + NADP+ <=> Riboflavin + NADPH + H+ (R05707, EC 1.5.1.41). Catalysed by NAD(P)H-flavin reductase: fre.
D-Sorbitol <=> Sorbitol 6-phosphate. Protein N(pi)-phospho-L-histidine + D-Sorbitol <=> Protein histidine + Sorbitol 6-phosphate (R05820, EC 2.7.1.198). Catalysed by glucitol/sorbitol PTS system EIIA component: LY180_13700; glucitol/sorbitol PTS system EIIB component: srlE (LY180_13695); glucitol/sorbitol PTS system EIIC component: srlA (LY180_13690).
Sorbitol 6-phosphate <=> Sorbose 1-phosphate. Sorbitol 6-phosphate + NADP+ <=> Sorbose 1-phosphate + NADPH + H+ (R03234, EC 1.1.1.-). Catalysed by L-sorbose 1-phosphate reductase: LY180_15110.
Sorbitol 6-phosphate <=> D-Fructose 6-phosphate. Sorbitol 6-phosphate + NAD+ <=> D-Fructose 6-phosphate + NADH + H+ (R07133, EC 1.1.1.140). Catalysed by sorbitol-6-phosphate 2-dehydrogenase: LY180_13705.
L-Allothreonine <=> Glycine. L-Allothreonine <=> Glycine + Acetaldehyde (R06171, EC 4.1.2.48). Catalysed by threonine aldolase: LY180_04575.
(R,R)-Tartaric acid <=> 2-Hydroxy-3-oxosuccinate. (R,R)-Tartaric acid + NAD+ <=> 2-Hydroxy-3-oxosuccinate + NADH + H+ (R06180, EC 1.1.1.93). Catalysed by tartrate dehydrogenase/decarboxylase / D-malate dehydrogenase: LY180_09375.
Quinate <=> 3-Dehydroquinate. Quinate + NADP+ <=> 3-Dehydroquinate + NADPH + H+ (R06846, EC 1.1.1.282). Catalysed by quinate/shikimate dehydrogenase: LY180_08815.
(R)-Lipoate <=> Lipoyl-AMP. ATP + (R)-Lipoate <=> Diphosphate + Lipoyl-AMP (R07770, EC 6.3.1.20). Catalysed by lipoate---protein ligase: lplA.
4-Fluoromuconolactone <=> 2-Maleylacetate. 4-Fluoromuconolactone + H2O <=> 2-Maleylacetate + Hydrofluoric acid (R08121, EC 3.1.1.45). Catalysed by carboxymethylenebutenolidase: LY180_15525, LY180_19850.
N-Acetyl-D-galactosamine <=> N-Acetyl-D-galactosamine 6-phosphate. N-Acetyl-D-galactosamine + Protein N(pi)-phospho-L-histidine <=> N-Acetyl-D-galactosamine 6-phosphate + Protein histidine (R08366, EC 2.7.1.-). Catalysed by N-acetylgalactosamine PTS system EIIA component: LY180_16195; N-acetylgalactosamine PTS system EIIB component: LY180_16180; N-acetylgalactosamine PTS system EIIC component: LY180_16185; N-acetylgalactosamine PTS system EIID component: LY180_16190.
N-Acetyl-D-galactosamine 6-phosphate <=> D-Galactosamine 6-phosphate. N-Acetyl-D-galactosamine 6-phosphate + H2O <=> D-Galactosamine 6-phosphate + Acetate (R05168, EC 3.5.1.-). Catalysed by N-acetylgalactosamine-6-phosphate deacetylase: LY180_16200.
D-Galactosamine <=> D-Galactosamine 6-phosphate. D-Galactosamine + Protein N(pi)-phospho-L-histidine <=> D-Galactosamine 6-phosphate + Protein histidine (R08367, EC 2.7.1.-). Catalysed by N-acetylgalactosamine PTS system EIIA component: LY180_16195; galactosamine PTS system EIIB component: LY180_16215; galactosamine PTS system EIIC component: LY180_16220; galactosamine PTS system EIID component: LY180_16225.
FADH2 <=> FAD. FADH2 + NAD+ <=> FAD + NADH + H+ (R09748, EC 1.5.1.36). Catalysed by flavin reductase (NADH): LY180_22795.
Reduced riboflavin <=> Riboflavin. Reduced riboflavin + NAD+ <=> Riboflavin + NADH + H+ (R09750, EC 1.5.1.36, 1.5.1.41). Catalysed by flavin reductase (NADH): LY180_22795; NAD(P)H-flavin reductase: fre.
Linamarin <=> Acetone cyanohydrin. Linamarin + H2O <=> Acetone cyanohydrin + beta-D-Glucose (R10040, EC 3.2.1.21). Catalysed by beta-glucosidase: LY180_11150.
Biotin sulfoxide <=> Biotin. Biotin sulfoxide + NADPH + H+ <=> Biotin + NADP+ + H2O (R10127, EC 1.-.-.-). Catalysed by biotin/methionine sulfoxide reductase: bisC (LY180_18240).
Propane-1,2-diol <=> Hydroxyacetone. Propane-1,2-diol + NAD+ <=> Hydroxyacetone + NADH + H+ (R10717, EC 1.1.1.6). Catalysed by glycerol dehydrogenase: gldA.
L-Allothreonine <=> L-2-Amino-3-oxobutanoic acid. L-Allothreonine + NADP+ <=> L-2-Amino-3-oxobutanoic acid + NADPH + H+ (R10851, EC 1.1.1.381). Catalysed by 3-hydroxy acid dehydrogenase / malonic semialdehyde reductase: LY180_07905.
(S)-2-Aminobutanoate <=> 2-Oxobutanoate. (S)-2-Aminobutanoate + 2-Oxoglutarate <=> 2-Oxobutanoate + L-Glutamate (R10991, EC 2.6.1.42). Catalysed by branched-chain amino acid aminotransferase: LY180_19525.
(S)-2-Aminobutanoate <=> gamma-L-Glutamyl-L-2-aminobutyrate. ATP + L-Glutamate + (S)-2-Aminobutanoate <=> ADP + Orthophosphate + gamma-L-Glutamyl-L-2-aminobutyrate (R10993, EC 6.3.2.2). Catalysed by glutamate---cysteine ligase: LY180_13620.
gamma-L-Glutamyl-L-2-aminobutyrate <=> Ophthalmate. ATP + gamma-L-Glutamyl-L-2-aminobutyrate + Glycine <=> ADP + Orthophosphate + Ophthalmate (R10994, EC 6.3.2.3). Catalysed by glutathione synthase: LY180_15190.
(R)-Lipoate <=> Enzyme N6-(lipoyl)lysine. ATP + (R)-Lipoate + [Lipoyl-carrier protein]-L-lysine <=> Protein N6-(lipoyl)lysine + AMP + Diphosphate (R11143, EC 6.3.1.20). Catalysed by lipoate---protein ligase: lplA.
Acyl-[acyl-carrier protein] <=> Acyl phosphate. Acyl-[acyl-carrier protein] + Orthophosphate <=> Acyl phosphate + Acyl-carrier protein (R12240, EC 2.3.1.274). Catalysed by phosphate acyltransferase: LY180_05655.
(R)-Lipoate <=> Lipoylprotein. ATP + (R)-Lipoate + Glycine cleavage system H <=> Lipoylprotein + AMP + Diphosphate (R12433, EC 6.3.1.20). Catalysed by lipoate---protein ligase: lplA.
Dihydrolipoate <=> Dihydrolipoyl-AMP. ATP + Dihydrolipoate <=> Dihydrolipoyl-AMP + Diphosphate (R12434). Catalysed by lipoate---protein ligase: lplA.
Daidzin <=> Daidzein. Daidzin + H2O <=> Daidzein + beta-D-Glucose (R13051, EC 3.2.1.21). Catalysed by beta-glucosidase: LY180_11150.
Acyl-[acyl-carrier protein] + Malonyl-[acyl-carrier protein] <=> 3-Oxoacyl-[acyl-carrier protein] + CO2 + Acyl-carrier protein (R02768, EC 2.3.1.179, 2.3.1.41). Catalysed by 3-oxoacyl-[acyl-carrier-protein] synthase I: LY180_12035; 3-oxoacyl-[acyl-carrier-protein] synthase II: LY180_05680.

[Other genes on the map]
LY180_03875: hypothetical protein [K00424; EC 7.1.1.7]
LY180_19365: F0F1 ATP synthase subunit alpha [K02111; EC 7.1.2.2, 7.2.2.1]
LY180_19355: F0F1 ATP synthase subunit beta [K02112; EC 7.1.2.2, 7.2.2.1]
LY180_19370: F0F1 ATP synthase subunit delta [K02113]
atpC (LY180_19350): F0F1 ATP synthase subunit epsilon [K02114]
LY180_19360: F0F1 ATP synthase subunit gamma [K02115]
LY180_02490: cytochrome O ubiquinol oxidase [K02299]
LY180_02485: cytochrome O ubiquinol oxidase [K02300]
fucU (LY180_14250): L-fucose mutarotase [K02431; EC 5.1.3.29]
nagB (LY180_03620): glucosamine-6-phosphate deaminase [K02564; EC 3.5.99.6]
LY180_18660: ADP-heptose:LPS heptosyl transferase [K02841; EC 2.4.99.23]
LY180_18655: ADP-heptose:LPS heptosyl transferase [K02843; EC 2.4.99.24]
LY180_18700: glucosyltransferase [K02844; EC 2.4.1.-]
LY180_18665: polymerase [K02847; EC 2.4.99.26]
LY180_18695: lipopolysaccharide core heptose(I) kinase RfaP [K02848; EC 2.7.1.235]
LY180_18705: lipopolysaccharide core heptosyltransferase RfaQ [K02849; EC 2.4.99.25]
LY180_18680: lipopolysaccharide core heptose(II) kinase RfaY [K02850; EC 2.7.1.-]
LY180_18690: lipopolysaccharide 1,3-galactosyltransferase [K03275; EC 2.4.1.-]
LY180_18685: lipopolysaccharide 1,3-galactosyltransferase [K03276; EC 2.4.1.-]
torD (LY180_05230): chaperone protein TorD [K03533]
LY180_00410: cell division protein FtsI [K03587; EC 3.4.16.4]
mtgA (LY180_16565): monofunctional biosynthetic peptidoglycan transglycosylase [K03814; EC 2.4.99.28]
LY180_05750: NADH dehydrogenase [K03885; EC 1.6.5.9]
mrcB (LY180_00725): bifunctional glycosyl transferase/transpeptidase [K05365; EC 2.4.99.28, 3.4.16.4]
mrcA (LY180_17405): penicillin-binding protein 1a [K05366; EC 2.4.99.28, 3.4.16.4]
LY180_12915: penicillin-binding protein 1C [K05367; EC 2.4.99.28]
LY180_03430: penicillin-binding protein 2 [K05515; EC 3.4.16.4]
LY180_03415: D-alanyl-D-alanine carboxypeptidase [K07258; EC 3.4.16.4]
LY180_04420: D-alanyl-D-alanine carboxypeptidase [K07258; EC 3.4.16.4]
LY180_10345: D-alanyl-D-alanine carboxypeptidase [K07258; EC 3.4.16.4]
LY180_16435: D-alanyl-D-alanine carboxypeptidase [K07259; EC 3.4.16.4, 3.4.21.-]
LY180_20095: alpha-glucosidase [K15922; EC 3.2.1.199]
LY180_12500: esterase [K21469; EC 3.4.16.4]
LY180_16310: hypothetical protein [K24843]
LY180_15410: hypothetical protein [K28561; EC 1.-.-.-]

[Modules complete in this genome]
Valine/isoleucine biosynthesis, pyruvate => valine / 2-oxobutanoate => isoleucine (M00019)
Serine biosynthesis, glycerate-3P => serine (M00020)
Cysteine biosynthesis, serine => cysteine (M00021)
Shikimate pathway, phosphoenolpyruvate + erythrose-4P => chorismate (M00022)
Tryptophan biosynthesis, chorismate => tryptophan (M00023)
Phenylalanine biosynthesis, chorismate => phenylpyruvate => phenylalanine (M00024)
Tyrosine biosynthesis, chorismate => HPP => tyrosine (M00025)
GABA (gamma-Aminobutyrate) shunt (M00027)
Riboflavin biosynthesis, plants and bacteria, GTP => riboflavin/FMN/FAD (M00125)
Tetrahydrofolate biosynthesis, GTP => THF (M00126)
C10-C20 isoprenoid biosynthesis, bacteria (M00364)
Histidine biosynthesis, PRPP => histidine (M00026)
Ornithine biosynthesis, glutamate => ornithine (M00028)
Thiamine biosynthesis, prokaryotes, AIR (+ DXP/tyrosine) => TMP/TPP (M00127)
De novo purine biosynthesis, PRPP + glutamine => IMP (M00048)
Adenine ribonucleotide biosynthesis, IMP => ADP,ATP (M00049)
Guanine ribonucleotide biosynthesis, IMP => GDP,GTP (M00050)
De novo pyrimidine biosynthesis, glutamine (+ PRPP) => UMP (M00051)
Pyrimidine ribonucleotide biosynthesis, UMP => UDP/UTP,CDP/CTP (M00052)
Deoxyribonucleotide biosynthesis, ADP/GDP/CDP/UDP => dATP/dGTP/dCTP/dUTP (M00053)
beta-Oxidation, acyl-CoA synthesis (M00086)
Polyamine biosynthesis, arginine => agmatine => putrescine => spermidine (M00133)
GABA biosynthesis, prokaryotes, putrescine => GABA (M00136)
KDO2-lipid A biosynthesis, Raetz pathway, LpxL-LpxM type (M00060)
Glucuronate degradation, glucuronate => pyruvate + glyceraldehyde-3P (M00061)
CMP-KDO biosynthesis, ribulose-5P => CMP-KDO (M00063)
ADP-LDmanHep biosynthesis, sedoheptulose-7P => ADP-LDmanHep (M00064)
Cytochrome bd ubiquinol oxidase (M00153)
NADH:quinone oxidoreductase, prokaryotes (M00144)
Succinate dehydrogenase, prokaryotes (M00149)
Citrate cycle, first carbon oxidation, oxaloacetate => 2-oxoglutarate (M00010)
Citrate cycle, second carbon oxidation, 2-oxoglutarate => oxaloacetate (M00011)
Glyoxylate cycle (M00012)
Glycolysis, core module involving three-carbon compounds (M00002)
Gluconeogenesis, oxaloacetate => fructose-6P (M00003)
Pentose phosphate pathway (Pentose phosphate cycle) (M00004)
PRPP biosynthesis, ribose-5P => PRPP (M00005)
Pentose phosphate pathway, oxidative phase, glucose-6P => ribulose-5P (M00006)
Glycolysis (Embden-Meyerhof pathway), glucose => pyruvate (M00001)
NAD biosynthesis, aspartate => quinolinate => NAD (M00115)
Menaquinone biosynthesis, chorismate (+ polyprenyl-PP) => menaquinol (M00116)
Ubiquinone biosynthesis, prokaryotes, chorismate (+ polyprenyl-PP) => ubiquinol (M00117)
Glutathione biosynthesis, glutamate => glutathione (M00118)
Pantothenate biosynthesis, valine/L-aspartate => pantothenate (M00119)
Pentose phosphate pathway, non-oxidative phase, fructose-6P => ribose-5P (M00007)
Entner-Doudoroff pathway, glucose-6P => glyceraldehyde-3P + pyruvate (M00008)
Citrate cycle (TCA cycle, Krebs cycle) (M00009)
Proline biosynthesis, glutamate => proline (M00015)
Lysine biosynthesis, succinyl-DAP pathway, aspartate => lysine (M00016)
Methionine biosynthesis, aspartate => homoserine => methionine (M00017)
Threonine biosynthesis, aspartate => homoserine => threonine (M00018)
Coenzyme A biosynthesis, pantothenate => CoA (M00120)
Heme biosynthesis, plants and bacteria, glutamate => heme (M00121)
Biotin biosynthesis, pimeloyl-ACP/CoA => biotin (M00123)
Pyridoxal phosphate biosynthesis, erythrose-4P => pyridoxal-P (M00124)
C5 isoprenoid biosynthesis, non-mevalonate pathway (M00096)
Assimilatory sulfate reduction, sulfate => H2S (M00176)
Homoprotocatechuate degradation, homoprotocatechuate => 2-oxohept-3-enedioate (M00533)
Trans-cinnamate degradation, trans-cinnamate => acetyl-CoA (M00545)
UDP-Glc biosynthesis, Glc => UDP-Glc (M00549)
Galactonate degradation, De Ley-Doudoroff pathway, galactonate => glycerate-3P (M00552)
Glycine cleavage system (M00621)
Galactose degradation, Leloir pathway, galactose => alpha-D-glucose-1P (M00632)
Und-P-alpha-L-Ara4N biosynthesis, UDP-Glc => UDP-L-Ara4FN => Und-P-alpha-L-Ara4N (M00761)
Cytochrome o ubiquinol oxidase (M00417)
UDP-Gal biosynthesis, Gal => UDP-Gal (M00554)
Dissimilatory nitrate reduction, nitrate => ammonia (M00530)
Isoleucine biosynthesis, threonine => 2-oxobutanoate => isoleucine (M00570)
Pimeloyl-ACP biosynthesis, BioC-BioH pathway, malonyl-ACP => pimeloyl-ACP (M00572)
F-type ATPase, prokaryotes and chloroplasts (M00157)
Leucine biosynthesis, 2-oxoisovalerate => 2-oxoisocaproate (M00432)
Fatty acid biosynthesis, initiation (M00082)
Fatty acid biosynthesis, elongation (M00083)
CAM (Crassulacean acid metabolism), dark (M00168)
Pyruvate oxidation, pyruvate => acetyl-CoA (M00307)
beta-Oxidation (M00087)
Phosphatidylethanolamine (PE) biosynthesis, PA => PS => PE (M00093)
Arginine biosynthesis, ornithine => arginine (M00844)
Siroheme biosynthesis, glutamyl-tRNA => siroheme (M00846)
Glycogen degradation, glycogen => glucose-6P (M00855)
Glycogen biosynthesis, glucose-1P => glycogen/starch (M00854)
Arginine succinyltransferase pathway, arginine => glutamate (M00879)
Lipoic acid biosynthesis, plants and bacteria, octanoyl-ACP => dihydrolipoyl-E2/H (M00881)
Molybdenum cofactor biosynthesis, GTP => molybdenum cofactor (M00880)
Phenylacetate degradation, phenylaxetate => acetyl-CoA/succinyl-CoA (M00878)
Pyrimidine deoxyribonucleotide biosynthesis, UDP => dTTP (M00938)
Pyrimidine degradation, uracil => 3-hydroxypropanoate (M00939)
Proline degradation, proline => glutamate (M00970)
Lysine degradation, bacteria, L-lysine => succinate (M00956)
UDP-GlcNAc biosynthesis, prokaryotes, Fru-6P => UDP-GlcNAc (M00909)
Thiamine salvage pathway, HMP/HET => TMP (M00899)
Ubiquinone biosynthesis, O2-independent, prokaryotes, chorismate (+ polyprenyl-PP) => ubiquinol (M00989)
UDP-MurNAc biosynthesis, Fru-6P => UDP-MurNAc (M00995)
GDP-L-Fuc biosynthesis, GDP-Man => GDP-L-Fuc (M01016)
PreQ1 biosynthesis, GTP => 7-Aminomethyl-7-deazaguanine (M00988)
Sulfoquinovose degradation, sulfoglycolytic Embden-Meyerhof pathway, beta-sulfoquinovose => (S)-DHPS (M01049)
UDP-ManNAcA biosynthesis, UDP-GlcNAc => UDP-ManNAcA (M01014)
dTDP-D-Fuc4NAc biosynthesis, Glc-1P => dTDP-D-Fuc4NAc (M01025)
Methylcitrate cycle (M00982)
GDP-Man biosynthesis, Fru-6P => GDP-Man (M01000)
